Path2Models BMID000000141053: Peptidoglycan biosynthesis
Organism: Buchnera aphidicola subsp. Acyrthosiphon pisum (strain TLW03)
13 reactions and 17 genes.
The model assigns no subsystems; reactions are grouped by the KEGG pathway of their KEGG reaction, so a group may be only a fragment of its pathway. Arrows are two-way because the pipeline did not curate directions.

reaction | equation | compartment | EC | gene rule | PMID
MNXR5251_i: UDP-N-acetylmuramoyl-L-alanyl-D-glutamyl-meso-2,6-diaminoheptanedioate:D-alanyl-D-alanine ligase(ADP-forming) | H(+) + UDP-N-acetylmuramoyl-L-alanyl-D-glutamyl-6-carboxy-L-lysyl-D-alanyl-D-alanine + ADP + phosphate <=> UDP-N-acetylmuramoyl-L-alanyl-D-gamma-glutamyl-meso-2,6-diaminoheptanedioate(4-) + ATP + D-alanyl-D-alanine | intracellular | 6.3.2.10, 6.3.2.15 | CWQ_01190 or MetaCyc_BU220_MONOMER | -
MNXR56012_i: UDP-N-acetylmuramoyl-L-alanyl-D-glutamyl-L-lysine:alanyl-D-alanine ligase (ADP-forming) | H(+) + ADP + UDP-N-acetyl-alpha-D-muramoyl-L-alanyl-gamma-D-glutamyl-L-lysyl-D-alanyl-D-alanine + phosphate <=> ATP + D-alanyl-D-alanine + UDP-N-acetylmuramoyl-L-alanyl-D-gamma-glutamyl-L-lysine(3-) | intracellular | 6.3.2.10 | CWQ_01190 | -
MNXR5186_i: UDP-N-acetylmuramoyl-L-alanyl-D-glutamate:(L)-meso-2,6-diaminoheptanedioate gamma-ligase (ADP-forming) | H(+) + UDP-N-acetylmuramoyl-L-alanyl-D-gamma-glutamyl-meso-2,6-diaminoheptanedioate(4-) + ADP + phosphate <=> ATP + meso-2,6-diaminopimelic acid dizwitterion + UDP-N-acetylmuramoyl-L-alanyl-D-glutamate(4-) | intracellular | 6.3.2.13 | CWQ_01195 or MetaCyc_BU221_MONOMER | -
MNXR5205_i: UDP-N-acetylmuramoyl-L-alanine:D-glutamate ligase(ADP-forming) | H(+) + ADP + phosphate + UDP-N-acetylmuramoyl-L-alanyl-D-glutamate(4-) <=> UDP-N-acetylmuramoyl-L-alaninate(3-) + ATP + D-glutamate | intracellular | 6.3.2.9 | CWQ_01180 or MetaCyc_BU218_MONOMER | -
MNXR55986_i: UDP-N-acetylmuramate:L-alanine ligase (ADP-forming) | H(+) + UDP-N-acetylmuramoyl-L-alaninate(3-) + ADP + phosphate <=> ATP + L-alanine zwitterion + UDP-N-acetyl-alpha-D-muramate | intracellular | 6.3.2.8 | CWQ_01160 or MetaCyc_BU215_MONOMER | -
MNXR56251_i: UDP-N-acetylmuramate:NADP+ oxidoreductase | H(+) + NADH(2-) + UDP-N-acetyl-3-O-(1-carboxylatovinyl)-alpha-D-glucosamine <=> UDP-N-acetyl-alpha-D-muramate + NAD(+) | intracellular | 1.1.1.158 | CWQ_00225 | -
MNXR55988_i: UDP-N-acetylmuramate:NADP+ oxidoreductase | H(+) + UDP-N-acetyl-3-O-(1-carboxylatovinyl)-alpha-D-glucosamine + NADPH <=> NADP(+) + UDP-N-acetyl-alpha-D-muramate | intracellular | 1.1.1.158 | CWQ_00225 or MetaCyc_BU045_MONOMER | -
MNXR56541_i: undecaprenyl-diphosphate phosphohydrolase | H2O + Undecaprenyl diphosphate <=> H(+) + ditrans,octacis-undecaprenyl phosphate + phosphate | intracellular | 3.6.1.27 | CWQ_00310 | -
MNXR59903_i: UDPMurAc(oyl-L-Ala-D-gamma-Glu-L-Lys-D-Ala-D-Ala):undecaprenyl-phosphate phospho-N-acetylmuramoyl-pentapeptide-transferase | undecaprenyldiphosphonato-N-acetylmuramoyl-L-alanyl-D-gamma-glutamyl-L-lysyl-D-alanyl-D-alanine + UMP(2-) <=> UDP-N-acetyl-alpha-D-muramoyl-L-alanyl-gamma-D-glutamyl-L-lysyl-D-alanyl-D-alanine + ditrans,octacis-undecaprenyl phosphate | intracellular | 2.7.8.13 | CWQ_01185 | -
MNXR36199_i: UDP-N-acetylmuramoyl-L-alanyl-gamma-D-glutamyl-meso-2,6-diaminopimeloyl-D-alanyl-D-alanine:undecaprenyl-phosphate phospho-N-acetylmuramoyl-pentapeptide-transferase | UDP-N-acetylmuramoyl-L-alanyl-D-glutamyl-6-carboxy-L-lysyl-D-alanyl-D-alanine + ditrans,octacis-undecaprenyl phosphate <=> N-acetylmuramoyl-L-alanyl-D-glutamyl-meso-2,6-diaminopimelyl-D-alanyl-D-alanine-diphosphoundecaprenol + UMP(2-) | intracellular | 2.7.8.13 | CWQ_01185 or MetaCyc_BU219_MONOMER | -
MNXR55985_i: UDP-N-acetyl-D-glucosamine:undecaprenyl-diphospho-N-acetylmuramoyl-L-alanyl-gamma-D-glutamyl-meso-2,6-diaminopimeloyl-D-alanyl-D-alanine 4-beta-N-acetylglucosaminlytransferase | H(+) + N-acetylmuramoyl-L-alanyl-D-glutamyl-meso-2,6-diaminopimelyl-D-alanyl-D-alanine-diphosphoundecaprenyl-N-acetylglucosamine + UDP <=> N-acetylmuramoyl-L-alanyl-D-glutamyl-meso-2,6-diaminopimelyl-D-alanyl-D-alanine-diphosphoundecaprenol + UDP-N-acetyl-alpha-D-glucosamine(2-) | intracellular | 2.4.1.227 | CWQ_01170 or MetaCyc_BU216_MONOMER | -
MNXR55980_i: Phosphoenolpyruvate:UDP-N-acetyl-D-glucosamine 1-carboxyvinyl-transferase | UDP-N-acetyl-alpha-D-glucosamine(2-) + phosphoenolpyruvate <=> UDP-N-acetyl-3-O-(1-carboxylatovinyl)-alpha-D-glucosamine + phosphate | intracellular | 2.5.1.7 | CWQ_02080 or MetaCyc_BU386_MONOMER | -
MNXR55984_i: UDP-N-acetyl-D-glucosamine:N-acetyl-alpha-D-muramyl(oyl-L-Ala-gamma-D-Glu-L-Lys-D-Ala-D-Ala)-diphosphoundecaprenol 4-beta-N-acetylglucosaminlytransferase | H(+) + undecaprenyldiphosphonato-N-acetyl-(N-acetylglucosaminyl)muramoyl-L-alanyl-gamma-D-glutamyl-L-lysyl-D-alanyl-D-alanine + UDP <=> undecaprenyldiphosphonato-N-acetylmuramoyl-L-alanyl-D-gamma-glutamyl-L-lysyl-D-alanyl-D-alanine + UDP-N-acetyl-alpha-D-glucosamine(2-) | intracellular | 2.4.1.227 | CWQ_01170 | -

Genes: CWQ_01190, MetaCyc_BU220_MONOMER, CWQ_01195, MetaCyc_BU221_MONOMER, CWQ_01160, MetaCyc_BU215_MONOMER, CWQ_01180, MetaCyc_BU218_MONOMER, CWQ_02080, MetaCyc_BU386_MONOMER, CWQ_00225, MetaCyc_BU045_MONOMER, CWQ_00310, CWQ_01170, CWQ_01185, MetaCyc_BU219_MONOMER, MetaCyc_BU216_MONOMER